Organism: Weissella cibaria KACC 11862
Category: Metabolite Pathway / Metabolic
Propagated by homology from SMP0000854

## Description
Beta-D-glucuronosides, D-glucuronate and D-fructuronate can be used as a source of carbon for E.coli. They are imported into E.coli's periplasmic space by membrane-associated protein (UidC/gusC), and are further imported into cytoplasm by hydrogen symporter. Beta-glucuronides undergoes hydrolysis by beta-D-glucuronidase to form D-glucuronate. D-glucuronate is isomerized by D-glucuronate isomerase to form D-fructuronate. D-fructuronate is further reduced to D-mannonate by D-mannonate oxidoreductase. D-mannonate dehydratase dehydrated to yield 2-dehydro-3-deoxy-D-gluconate. At this point, a common enzyme, 2-keto-3-deoxygluconokinase, phosphorylates 2-dehydro-3-deoxy-D-gluconate to yield 2-dehydro-3-deoxy-D-gluconate-6-phosphate. This product is then process by KHG/KDPG aldolase which in turn produces D-Glyceraldehyde 3-phosphate and Pyruvic Acid which then go into their respective sub pathways: glycolysis and pyruvate dehydrogenase. The pathway can also start from 3 other points: a hydrogen ion symporter (gluconate/fructuronate transporter GntP) of D-fructuronate, a hydrogen ion symporter (Hexuronate transporter) of aldehydo-D-galacturonate that spontaneously turns into D-tagaturonate. This compound can also be obtained by the reaction of aldehydo-L-galactonate with a NAD dependent l-galactonate oxidoreductase resulting in the release of NADH, hydrogen ion. Tagaturonate then undergoes an NADH-dependent reduction to D-altronate through an altronate oxidoreductase. D-altronate undergoes dehydration to yield 2-dehydro-3-deoxy-D-gluconate, the third and last point where the reaction can start from a hydrogen symporter of a 2-dehydro-3-deoy-D-gluconate.

Pathway: Hexuronide and Hexuronate Degradation (SMP0440807)